One subsystem of Prevotella_sp._TF2-5_[PrespTF25_FD]-draft (thh32/MiMiC2), a genome-scale metabolic model of Prevotella sp.: 27 reactions and 3 genes.

- H2O + NADP + 2,5-Dioxopentanoate <-> 2 H+ + 2-Oxoglutarate + NADPH in the cytosol. 2,5-dioxopentanoate:NADP+ 5-oxidoreductase (EC 1.2.1.3, 1.1.1.70), encoded by scaffold00011_43575_44978.
- H2O + NAD + Acetaldehyde -> 2 H+ + NADH + Acetate in the cytosol. Acetaldehyde:NAD+ oxidoreductase (EC 1.2.1.3, 1.1.1.70), encoded by scaffold00011_43575_44978.
- 2 H+ + NADH + beta-Alanine <-> H2O + NAD + 3-Aminopropanal in the cytosol. 3-aminopropanal:NAD+ oxidoreductase (EC 1.2.1.19, 1.5.1.35), encoded by scaffold00011_43554_44972.
- H2O + NAD + D-Glyceraldehyde -> 2 H+ + NADH + Glycerate in the cytosol. D-Glyceraldehyde:NAD+ oxidoreductase (EC 1.2.1.3, 1.1.1.70), encoded by scaffold00011_43575_44978.
- H2O + NADP + 4-Aminobutanal -> 2 H+ + NADPH + GABA in the cytosol. 4-Aminobutyraldehyde:NAD+ oxidoreductase (EC 1.2.1.3, 1.1.1.70), encoded by scaffold00011_43575_44978.
- H2O + O2 + Tyramine -> NH3 + H2O2 + 4-Hydroxyphenylacetaldehyde in the cytosol. Tyramine:oxygen oxidoreductase(deaminating)(flavin-containing) (EC 1.4.3.21), encoded by scaffold00007_44315_43188.
- H2O + O2 + Aminoacetone -> NH3 + 2-Oxopropanal + H2O2 in the cytosol. Aminoacetone:oxygen oxidoreductase(deaminating)(flavin-containing) (EC 1.4.3.21), encoded by scaffold00007_44315_43188.
- H2O + NAD + 4-Aminobutanal -> 2 H+ + NADH + GABA in the cytosol. 4-aminobutanal:NAD+ 1-oxidoreductase (EC 1.2.1.19, 1.5.1.35), encoded by scaffold00011_43554_44972.
- H2O + O2 + Phenethylamine -> NH3 + H2O2 + alpha-Tolualdehyde in the cytosol. Phenethylamine:oxygen oxidoreductase (deaminating) (EC 1.4.3.21), encoded by scaffold00007_44315_43188.
- H2O + NAD + Indoleacetaldehyde <-> 2 H+ + NADH + Indoleacetate in the cytosol. Indole-3-acetaldehyde:NAD+ oxidoreductase (EC 1.2.1.3, 1.1.1.70), encoded by scaffold00011_43575_44978.
- H2O + NAD + 2-Propyn-1-al <-> 2 H+ + NADH + Propynoate in the cytosol. 2-Propyn-1-al:NAD+ oxidoreductase (EC 1.2.1.3, 1.1.1.70), encoded by scaffold00011_43575_44978.
- 2 H2O + NAD + Glucurone -> 3 H+ + NADH + D-Glucarate in the cytosol. D-Glucuronolactone:NAD+ oxidoreductase (EC 1.2.1.3, 1.1.1.70), encoded by scaffold00011_43575_44978.
- H2O + NAD + 4-Trimethylammoniobutanal <-> 2 H+ + NADH + gamma-butyrobetaine in the cytosol. 4-Trimethylammoniobutanal:NAD+ 1-oxidoreductase (EC 1.2.1.3, 1.1.1.70), encoded by scaffold00011_43575_44978.
- H2O + NAD + 3-Oxo-2-methylpropanoate <-> 2 H+ + NADH + Methylmalonate in the cytosol. (S)-Methylmalonate semialdehyde:NAD+ oxidoreductase (EC 1.2.1.3, 1.1.1.70), encoded by scaffold00011_43575_44978.
- H2O + NAD + Imidazole acetaldehyde <-> 2 H+ + NADH + 4-Imidazoleacetate in the cytosol. Imidazole acetaldehyde:NAD+ oxidoreductase (EC 1.2.1.3, 1.1.1.70), encoded by scaffold00011_43575_44978.
- H2O + O2 + Dopamine -> NH3 + H2O2 + Protocatechuatealdehyde in the cytosol. 4-(2-Aminoethyl)-1,2-benzenediol:oxygen oxidoreductase(deaminating)(flavin-containing) (EC 1.4.3.21), encoded by scaffold00007_44315_43188.
- H2O + NAD + Protocatechuatealdehyde <-> 2 H+ + NADH + Homoprotocatechuate in the cytosol. 3,4-Dihydroxyphenylacetaldehyde:NAD+ oxidoreductase (EC 1.2.1.3, 1.1.1.70), encoded by scaffold00011_43575_44978.
- H2O + NAD + 3alpha,7alpha-Dihydroxy-5beta-cholestan-26-al <-> 2 H+ + NADH + 3alpha,7alpha-Dihydroxy-5beta-cholestanate in the cytosol. 3alpha,7alpha-Dihydroxy-5beta-cholestan-26-al:NAD+ oxidoreductase (EC 1.2.1.3, 1.1.1.70), encoded by scaffold00011_43575_44978.
- H2O + NAD + 3,4-Dihydroxymandelaldehyde <-> 2 H+ + NADH + Dihydroxymandelic acid in the cytosol. 3,4-Dihydroxymandelaldehyde:NAD+ oxidoreductase (EC 1.2.1.3, 1.1.1.70), encoded by scaffold00011_43575_44978.
- H2O + NAD + 3-Methoxy-4-hydroxyphenylglycolaldehyde <-> 2 H+ + NADH + Vanillylmandelic acid in the cytosol. 3-Methoxy-4-hydroxyphenylglycolaldehyde:NAD+ oxidoreductase (EC 1.2.1.3, 1.1.1.70), encoded by scaffold00011_43575_44978.
- H2O + NAD + 5-Hydroxyindoleacetaldehyde <-> 2 H+ + NADH + 5-Hydroxyindoleacetate in the cytosol. 5-Hydroxyindoleacetaldehyde:NAD+ oxidoreductase (EC 1.2.1.3, 1.1.1.70), encoded by scaffold00011_43575_44978.
- H2O + NAD + N4-Acetylaminobutanal <-> 2 H+ + NADH + 4-Acetamidobutanoate in the cytosol. N4-Acetylaminobutanal:NAD+ oxidoreductase (EC 1.2.1.3, 1.1.1.70), encoded by scaffold00011_43575_44978.
- H2O + NAD + 2-Chloroethanal <-> 2 H+ + NADH + Chloroacetic acid in the cytosol. Chloroacetaldehyde:NAD+ oxidoreductase (EC 1.2.1.3, 1.1.1.70), encoded by scaffold00011_43575_44978.
- H2O + NAD + Perillaldehyde <-> 2 H+ + NADH + Perillic acid in the cytosol. Aldehyde:NAD+ oxidoreductase (EC 1.2.1.3, 1.1.1.70), encoded by scaffold00011_43575_44978.
- H2O + NAD + octanal <-> 2 H+ + NADH + octanoate in the cytosol. 1-octanal dehydrogenase (NAD+) (EC 1.2.1.3, 1.1.1.70), encoded by scaffold00011_43575_44978.
- H2O + NAD + 1-Octanal <-> 2 H+ + NADH + octanoate in the cytosol. fatty aldehyde dehydrogenase (EC 1.2.1.3, 1.1.1.70), encoded by scaffold00011_43575_44978.
- H2O + NAD + 3-Butyn-1-al <-> 2 H+ + NADH + 3-Butynoate in the cytosol. 3-Butyn-1-al:NAD+ oxidoreductase (EC 1.2.1.3, 1.1.1.70), encoded by scaffold00011_43575_44978.

Genes: scaffold00011_43575_44978, scaffold00011_43554_44972, scaffold00007_44315_43188

Subsystem: serotonin degradation